gapfilled_cpd00254_c0 (C-CoMP-STC/GEM-mit1002): D-Alanine metabolism
Organism: an organism or community that the file does not name
3 reactions and 3 genes.
The model file names no subsystems; reactions are grouped by the subsystem or pathway that their identifiers have in BiGG, VMH, KEGG or MetaCyc, so a group may be only a fragment of its pathway.

1. alanine racemase (rxn00283_c0), EC 5.1.1.1
   L-Alanine <=> D-Alanine  (cytosol)
   Genes: 527

2. D-Alanine:2-oxoglutarate aminotransferase (rxn00849_c0), EC 2.6.1.21
   2-Oxoglutarate + D-Alanine <=> Pyruvate + D-Glutamate  (cytosol)
   Genes: 2211

3. D-AlanineD-Alanine ligase (ADP-forming) (rxn00851_c0), EC 6.3.2.4
   ATP + 2 D-Alanine => ADP + Phosphate + H+ + Ala-Ala  (cytosol)
   Genes: 2920

Genes: 2211, 527, 2920